One subsystem of Lactobacillus fermentum strain 222 (Tjmoutinho/Lactobacillus), a genome-scale metabolic model of Limosilactobacillus fermentum: 7 reactions and 4 genes.
The model file names no subsystems; reactions are grouped by the subsystem or pathway that their identifiers have in BiGG, VMH, KEGG or MetaCyc, so a group may be only a fragment of its pathway.

- H2O + N-acetyl-LL-2,6-diaminopimelate ⇌ Acetate + LL-2,6-Diaminopimelate in the cytosol. N6-Acetyl-LL-2,6-diaminoheptanedioate amidohydrolase (EC 3.5.1.47), encoded by 1613__SBML_DOT$SBML_DOT__peg_._435.
- LL-2,6-Diaminopimelate ⇌ meso-2,6-Diaminopimelate in the cytosol. LL-2,6-Diaminoheptanedioate 2-epimerase (EC 5.1.1.7), encoded by 1613__SBML_DOT$SBML_DOT__peg_._439.
- H+ + meso-2,6-Diaminopimelate ⇌ CO2 + L-Lysine in the cytosol. meso-2,6-diaminoheptanedioate carboxy-lyase (L-lysine-forming) (EC 4.1.1.20), encoded by 1613__SBML_DOT$SBML_DOT__peg_._437.
- ATP + meso-2,6-Diaminopimelate + UDP-N-acetylmuramoyl-L-alanyl-D-glutamate → ADP + Phosphate + H+ + UDP-N-acetylmuramoyl-L-alanyl-D-gamma-glutamyl-meso-2-6-diaminopimelate in the cytosol. UDP-N-acetylmuramoyl-L-alanyl-D-glutamate:(L)-meso-2,6-diaminoheptanedioate gamma-ligase (ADP-forming) (EC 6.3.2.13), no gene assigned.
- ATP + Ala-Ala + UDP-N-acetylmuramoyl-L-alanyl-D-gamma-glutamyl-meso-2-6-diaminopimelate → ADP + Phosphate + H+ + UDP-N-acetylmuramoyl-L-alanyl-D-glutamyl-6-carboxy-L-lysyl-D-alanyl- D-alanine in the cytosol. UDP-N-acetylmuramoyl-L-alanyl-D-glutamyl-meso-2,6-diaminoheptanedioate:D-alanyl-D-alanine ligase(ADP-forming) (EC 6.3.2.10, 6.3.2.15), no gene assigned.
- L-2-Amino-6-oxopimelate → H2O + H+ + tetrahydrodipicolinate in the cytosol. rxn03012 (EC 3.5.99.-), no gene assigned.
- H2O + Acetyl-CoA + tetrahydrodipicolinate ⇌ CoA + L-2-Acetamido-6-oxopimelate in the cytosol. Acetyl-CoA:L-2,3,4,5-tetrahydrodipicolinate N2-acetyltransferase (EC 2.3.1.89), encoded by 1613__SBML_DOT$SBML_DOT__peg_._436.

Subsystem: Lysine biosynthesis